One subsystem of 28135.5 (emmamglass/Bacterial_Pathogens_GENRE_Database), a genome-scale metabolic model of Segatella oris: 19 reactions and 19 genes.
The model file names no subsystems; reactions are grouped by the subsystem or pathway that their identifiers have in BiGG, VMH, KEGG or MetaCyc, so a group may be only a fragment of its pathway.
The model names genes by KEGG entries, such as htq:FRZ44_08400. These are probably homologs, not this organism's own genes.

reaction | equation | compartment | EC | gene rule | PMID
R09800 | Ectoine + H2O ⇌ (2S)-2-acetamido-4-aminobutanoate | cytosol | 3.5.4.44 | htq:FRZ44_08400 or pci:PCH70_18590 | -
Homoserine Dehydrogenase | NAD + L-Homoserine ⇌ L-Aspartate4-semialdehyde + NADH + H+ | cytosol | 1.1.1.3 | poc:NCTC13071_01643 | -
Homoserine Dehydrogenase | NADP + L-Homoserine ⇌ NADPH + H+ + L-Aspartate4-semialdehyde | cytosol | 1.1.1.3 | poc:NCTC13071_01643 | -
Aspartate-Semialdehyde Dehydrogenase | NADPH + H+ + 4-Phospho-L-aspartate ⇌ NADP + Phosphate + L-Aspartate4-semialdehyde | cytosol | 1.2.1.11 | kci:CKCE_0405 or poc:NCTC13071_00932 | -
Aspartate Kinase | ATP + L-Aspartate ⇌ 4-Phospho-L-aspartate + ADP | cytosol | 2.7.2.4 | poc:NCTC13071_01643 or poc:NCTC13071_01584 | -
D-Glycerate Dehydrogenase | Glycerate + NAD ⇌ Hydroxypyruvate + NADH + H+ | cytosol | 1.1.1.26, 1.1.1.29, 1.1.1.81 | poc:NCTC13071_01719 | -
Serine--Glyoxylate Aminotransferase | Glyoxalate + L-Serine ⇌ Glycine + Hydroxypyruvate | cytosol | 2.6.1.45 | same:SAMCFNEI73_pC1570 | -
Glycine Transaminase | L-Glutamate + Glyoxalate ⇌ 2-Oxoglutarate + Glycine | cytosol | 2.6.1.4, 2.6.1.44 | same:SAMCFNEI73_pC1570 | -
3Php Transaminase | 2-Oxoglutarate + phosphoserine ⇌ L-Glutamate + 3-Phosphonooxypyruvate | cytosol | 2.6.1.52 | poc:NCTC13071_01881 | -
Phosphoglycerate Dehydrogenase | NAD + 3-Phosphoglycerate ⇌ 3-Phosphonooxypyruvate + NADH + H+ | cytosol | 1.1.1.95 | poc:NCTC13071_01880 | -
5,10-Methylenetetrahydrofolate:glycine hydroxymethyltransferase | L-Serine + Tetrahydrofolate ⇌ H2O + Glycine + 5-10-Methylenetetrahydrofolate | cytosol | 2.1.2.1 | poc:NCTC13071_01492 | -
Serine--Pyruvate Aminotransferase | Pyruvate + L-Serine ⇌ L-Alanine + Hydroxypyruvate | cytosol | 2.6.1.51 | same:SAMCFNEI73_pC1570 | -
L-O-Phosphoserine phosphohydrolase | phosphoserine + H2O → Phosphate + L-Serine | cytosol | 3.1.3.3 | poc:NCTC13071_00150 | -
Cdp-Diacylglycerol:L-Serine 3-Phosphatidyltransferase | L-Serine + CDP-diacylglycerol ⇌ CMP + ps_BS + H+ | cytosol | 2.7.8.8 | poc:NCTC13071_02292 or sand:H3309_10545 | -
L-Serine Ammonia-Lyase | L-Serine → NH3 + Pyruvate | cytosol | 4.2.1.13, 4.3.1.17, 4.3.1.19 | poc:NCTC13071_00930 or poc:NCTC13071_01660 | -
Tryptophan Synthase | L-Serine + Indoleglycerol phosphate ⇌ H2O + L-Tryptophan + Glyceraldehyde3-phosphate | cytosol | 4.2.1.20 | poc:NCTC13071_00272 | -
Creatine amidinohydrolase | Creatine + H2O → Urea + Sarcosine | cytosol | 3.5.3.3 | cfn:CFAL_02435 | -
O-Phospho-L-homoserine phospho-lyase (adding water) | O-Phospho-L-homoserine + H2O → Phosphate + L-Threonine | cytosol | 4.2.3.1, 4.2.99.2 | poc:NCTC13071_01645 | -
L-serine dehydratase | L-Threonine → NH3 + 2-Oxobutyrate | cytosol | 4.3.1.19 | poc:NCTC13071_00930 | -

Subsystem: Glycine, serine and threonine metabolism